Cardiolipin Biosynthesis CL(18:0/18:1(11Z)/20:3(8Z,11Z,14Z)/20:5(5Z,8Z,11Z,14Z,17Z)) (SMP0084569, PW085587)

Organism: Caenorhabditis elegans
Category: Metabolic

Summary
Cardiolipin (CL) is an important component of the inner mitochondrial membrane where it constitutes about 20% of the total lipid composition. It is essential for the optimal function of numerous enzymes that are involved in mitochondrial energy metabolism (Wikipedia). Cardiolipin biosynthesis occurs mainly in the mitochondria, but there also exists an alternative synthesis route for CDP-diacylglycerol that takes place in the endoplasmic reticulum. This second route may supplement this pathway. All membrane-localized enzymes are coloured dark green in the image. First, dihydroxyacetone phosphate (or glycerone phosphate) from glycolysis is used by the cytosolic enzyme glycerol-3-phosphate dehydrogenase [NAD(+)] to synthesize sn-glycerol 3-phosphate. Second, the mitochondrial outer membrane enzyme glycerol-3-phosphate acyltransferase esterifies an acyl-group to the sn-1 position of sn-glycerol 3-phosphate to form 1-acyl-sn-glycerol 3-phosphate (lysophosphatidic acid or LPA). Third, the enzyme 1-acyl-sn-glycerol-3-phosphate acyltransferase converts LPA into phosphatidic acid (PA or 1,2-diacyl-sn-glycerol 3-phosphate) by esterifying an acyl-group to the sn-2 position of the glycerol backbone. PA is then transferred to the inner mitochondrial membrane to continue cardiolipin synthesis. Fourth, magnesium-dependent phosphatidate cytidylyltransferase catalyzes the conversion of PA into CDP-diacylglycerol. Fifth, CDP-diacylglycerol--glycerol-3-phosphate 3-phosphatidyltransferase synthesizes phosphatidylglycerophosphate (PGP). Sixth, phosphatidylglycerophosphatase and protein-tyrosine phosphatase dephosphorylates PGP to form phosphatidylglycerol (PG). Last, cardiolipin synthase catalyzes the synthesis of cardiolipin by transferring a phosphatidyl group from a second CDP-diacylglycerol to PG.

Proteins
Probable glycerol-3-phosphate dehydrogenase 2 (gpdh-2, P34517); Probable cardiolipin synthase (CMP-forming) (crls-1, O01916); Uncharacterized protein (F13D11.3, Q19388); CDP-diacylglycerol--glycerol-3-phosphate 3-phosphatidyltransferase (pgs-1, Q9BL79); Phosphatidate cytidylyltransferase (cdgs-1, P53439); Putative 1-acyl-sn-glycerol-3-phosphate acyltransferase acl-1 (acl-1, Q93841); Probable glycerol-3-phosphate acyltransferase, mitochondrial (acl-6, Q22949)

Metabolites
CDP-DG(18:0/18:1(11Z)); CDP-DG(20:3(8Z,11Z,14Z)/20:5(5Z,8Z,11Z,14Z,17Z)); CL(18:0/18:1(11Z)/20:3(8Z,11Z,14Z)/20:5(5Z,8Z,11Z,14Z,17Z)); Coenzyme A; Cytidine monophosphate; Cytidine triphosphate; Dihydroxyacetone phosphate; Glycerol 3-phosphate; Hydrogen Ion; LPA(18:0/0:0); NAD; NADH; PA(18:0/18:1(11Z)); PG(18:0/18:1(11Z)); PGP(18:0/18:1(11Z)); Phosphate; Pyrophosphate; Stearoyl-CoA; Water; cis-Vaccenoyl-CoA

Reactions and transport
1. NADH + Dihydroxyacetone phosphate + Hydrogen Ion => NAD + Glycerol 3-phosphate; enzyme: Glycerol-3-phosphate dehydrogenase [NAD(+)], cytoplasmic (gpdh-2)
2. Stearoyl-CoA + Glycerol 3-phosphate => Coenzyme A + LPA(18:0/0:0); enzyme: Probable glycerol-3-phosphate acyltransferase, mitochondrial (acl-6)
3. LPA(18:0/0:0) + cis-Vaccenoyl-CoA => Coenzyme A + PA(18:0/18:1(11Z)); enzyme: Putative 1-acyl-sn-glycerol-3-phosphate acyltransferase acl-1 (acl-1)
4. Transport: PA(18:0/18:1(11Z)) [Mitochondrial Outer Membrane] => PA(18:0/18:1(11Z)) [Mitochondrial Inner Membrane]
5. Cytidine triphosphate + PA(18:0/18:1(11Z)) => CDP-DG(18:0/18:1(11Z)) + Pyrophosphate; enzyme: Phosphatidate cytidylyltransferase (cdgs-1); EC 2.7.7.41
6. CDP-DG(18:0/18:1(11Z)) + Glycerol 3-phosphate => Cytidine monophosphate + PGP(18:0/18:1(11Z)); enzyme: CDP-diacylglycerol--glycerol-3-phosphate 3-phosphatidyltransferase (pgs-1); EC 2.7.8.5
7. Water + PGP(18:0/18:1(11Z)) => PG(18:0/18:1(11Z)) + Phosphate; enzyme: Uncharacterized protein (F13D11.3)
8. PG(18:0/18:1(11Z)) + CDP-DG(20:3(8Z,11Z,14Z)/20:5(5Z,8Z,11Z,14Z,17Z)) => Cytidine monophosphate + CL(18:0/18:1(11Z)/20:3(8Z,11Z,14Z)/20:5(5Z,8Z,11Z,14Z,17Z)); enzyme: Probable cardiolipin synthase (CMP-forming) (crls-1)

Linked pathways
Glycolysis via Dihydroxyacetone phosphate